Reactions with no subsystem in Papillibacter cinnamivorans DSM 12816
Subsystem of EMBL GEMs Papillibacter cinnamivorans DSM 12816, a genome-scale metabolic model of Papillibacter cinnamivorans DSM 12816. It holds 16 reactions and 17 genes.

reaction | equation | compartment | EC | gene rule | PMID
Alcohol dehydrogenase (ethanol, NADP) | Acetaldehyde + H+ + NADPH -> Ethanol + NADP+ | cytosol | 1.1.1.71 | WP_084233534.1 | -
Alcohol dehydrogenase (propanol) | NAD+ + 1-Propanol <-> H+ + NADH + Propanal | cytosol | 1.1.1.202 | WP_084234640.1 | -
LL-diaminopimelate aminotransferase | LL-2,6-Diaminoheptanedioate + 2-Oxoglutarate -> L-Glutamate + H+ + H2O + 2,3,4,5-Tetrahydrodipicolinate | cytosol | 2.6.1.83 | WP_084235508.1 | -
Biomass reaction | 0.000215957 10-Formyltetrahydrofolate + 0.497466 L-Alanine + 0.000215957 S-Adenosyl-L-methionine + 0.286451 L-Arginine + 0.233442 L-Asparagine + 0.233442 L-Aspartate + 52.4155 ATP + 0.00504062 Calcium + 0.00504062 Chloride + 0.000557809 CoA + 9.68419e-05 Co2+ + 0.129292 CTP + 0.000686609 Cu2+ + 0.0886878 L-Cysteine + 0.0253397 DATP + 0.0261638 DCTP + 0.0261638 DGTP + 0.0253397 DTTP + 0.000215957 FAD + 0.00650293 Fe2+ + 0.00756142 Fe3+ + 0.254849 L-Glutamine + 0.254849 L-Glutamate + 0.59329 Glycine + 0.208303 GTP + 47.0666 H2O + 0.0917461 L-Histidine + 0.281354 L-Isoleucine + 0.189029 Potassium + 0.436303 L-Leucine + 0.332324 L-Lysine + 0.148832 L-Methionine + 0.00840103 Magnesium + 0.000215957 5,10-Methylenetetrahydrofolate + 0.000669178 Mn2+ + 9.68419e-05 Menaquinol 8 + 0.00177318 NAD+ + 0.000432883 NADP+ + 0.179414 L-Phenylalanine + 0.214074 L-Proline + 0.000215957 Pyridoxal 5'-phosphate + 0.000215957 Riboflavin + 0.208977 L-Serine + 0.004201 Sulfate + 0.000215957 5,6,7,8-Tetrahydrofolate + 0.000215957 Thiamine diphosphate + 0.245675 L-Threonine + 0.0550478 L-Tryptophan + 0.133541 L-Tyrosine + 0.0968419 Undecaprenyl-diphospho-N-acetylmuramoyl-(N-acetylglucosamine)-L-ala-D-glu-meso-2,6-diaminopimeloyl-D-ala-D-ala + 0.139553 UTP + 0.409798 L-Valine + 0.000330231 Zinc -> 52.2462 ADP + 52.2462 H+ + 52.242 Phosphate + 0.749462 Diphosphate | cytosol | - | - | -
3 hydroxyacyl CoA dehydratase  3 hydroxydodecanoyl CoA | (S)-3-Hydroxydodecanoyl-CoA <-> H2O + Trans Dodec 2 enoyl CoA | cytosol | - | WP_084233823.1 | -
3 hydroxyacyl CoA dehydrogenase  acetoacetyl CoA | Acetoacetyl-CoA + H+ + NADH <-> NAD+ + S 3 Hydroxybutyryl CoA | cytosol | - | WP_084233211.1 or WP_084235382.1 | -
3 hydroxyacyl CoA dehydratase  3 hydroxybutanoyl CoA | S 3 Hydroxybutyryl CoA <-> Crotonoyl-CoA + H2O | cytosol | - | WP_084233823.1 | -
IMP cyclohydrolase | 5-Formamido-1-(5-phospho-D-ribosyl)imidazole-4-carboxamide -> H2O + IMP | cytosol | 3.5.4.10 | WP_084233484.1 | -
Acetohydroxy acid isomeroreductase | (S)-2-Acetolactate + H+ + NADPH -> (R)-2,3-Dihydroxy-3-methylbutanoate + NADP+ | cytosol | 1.1.1.86 | WP_084234883.1 | -
3-ketoacyl-CoA thiolase | 3-Oxohexanoyl-CoA + CoA -> Acetyl-CoA + Butanoyl-CoA | cytosol | 2.3.1.9 | - | -
Pyruvate synthase | CoA + Pyruvate + Ferredoxin (oxidized form 4:2) <-> Acetyl-CoA + CO2 + H+ + Ferredoxin (reduced form 4:2) | cytosol | - | WP_084235678.1 or (WP_084235717.1 and WP_084235718.1 and WP_084235719.1 and WP_084235724.1) | -
Ferredoxin : nadp reductase | H+ + NADH + 2 NADP+ + Ferredoxin (reduced form 4:2) -> NAD+ + 2 NADPH + Ferredoxin (oxidized form 4:2) | cytosol | - | WP_084235701.1 | -
Phosphoglycerate kinase | 3-Phospho-D-glyceroyl phosphate + ADP <-> 3-Phospho-D-glycerate + ATP | cytosol | - | WP_084234208.1 | -
Phosphoglycerate mutase | 3-Phospho-D-glycerate <-> D-Glycerate 2-phosphate | cytosol | 5.4.2.12 | WP_084234210.1 | -
SCYSSL | 2 Reduced glutathione + S-Sulfo-L-cysteine <-> L-Cysteine + Oxidized glutathione + H+ + Sulfite | cytosol | - | - | -
Cysteine lyase (nadph) | L-Cysteine + H+ + NADPH -> L-Alanine + Hydrogen sulfide + NADP+ | cytosol | - | WP_084233314.1 | -

Genes: WP_084233534.1, WP_084234640.1, WP_084233314.1, WP_084235508.1, WP_084233823.1, WP_084235701.1, WP_084233211.1, WP_084235382.1, WP_084233484.1, WP_084234883.1, WP_084234208.1, WP_084234210.1, WP_084235678.1, WP_084235717.1, WP_084235718.1, WP_084235719.1, WP_084235724.1